One subsystem of Path2Models BMID000000142506, a genome-scale metabolic model of Neisseria meningitidis serogroup B (strain G2136): 10 reactions and 10 genes.
The model assigns no subsystems; reactions are grouped by the KEGG pathway of their KEGG reaction, so a group may be only a fragment of its pathway. Arrows are two-way because the pipeline did not curate directions.

- H2O + L-isoleucine zwitterion + dioxygen <=> NH4(+) + hydrogen peroxide + (S)-3-methyl-2-oxovalerate in the intracellular. L-Isoleucine:oxygen oxidoreductase (deaminating) (EC 1.4.3.2), encoded by NMBG2136_1762. KEGG R02197.
- 2-oxoglutarate + L-isoleucine zwitterion <=> (S)-3-methyl-2-oxovalerate + L-glutamate in the intracellular. L-Isoleucine:2-oxoglutarate aminotransferase (EC 2.6.1.42, 2.6.1.67), encoded by NMBG2136_1762. KEGG R02199.
- 2 H(+) + (S)-3-methyl-2-oxovalerate + Thiamine diphosphate <=> CO(2) + 2-Methyl-1-hydroxybutyl-TPP in the intracellular. R07603 (EC 1.2.4.4), encoded by NMBG2136_0919 or NMBG2136_0928 or NMBG2136_1244. KEGG R07603.
- H(+) + [Dihydrolipoyllysine-residue (2-methylpropanoyl)transferase] S-(2-methylbutanoyl)dihydrolipoyllysine + Thiamine diphosphate <=> 2-Methyl-1-hydroxybutyl-TPP + Enzyme N6-(lipoyl)lysine in the intracellular. R07604 (EC 1.2.4.4), encoded by NMBG2136_0919 or NMBG2136_0928 or NMBG2136_1244. KEGG R07604.
- H(+) + NADH(2-) + Enzyme N6-(lipoyl)lysine <=> dihydrolipoylprotein + NAD(+) in the intracellular. enzyme N6-(dihydrolipoyl)lysine:NAD+ oxidoreductase (EC 1.8.1.4), encoded by NMBG2136_0919 or NMBG2136_0928 or NMBG2136_1244 or NMBG2136_0926 or NMBG2136_0927 or NMBG2136_1242 or NMBG2136_1243. KEGG R07618.
- dihydrolipoylprotein + 2-methylbutanoyl-CoA <=> CoA + [Dihydrolipoyllysine-residue (2-methylpropanoyl)transferase] S-(2-methylbutanoyl)dihydrolipoyllysine in the intracellular. (S)-2-methylbutanoyl-CoA:enzyme N6-(dihydrolipoyl)lysine S-(2-methylbutanoyl)transferase (EC 2.3.1.168), encoded by NMBG2136_0919 or NMBG2136_0928 or NMBG2136_1244. KEGG R03174.
- H(+) + NADH(2-) + NH4(+) + 4-methyl-2-oxopentanoate <=> L-leucine zwitterion + H2O + NAD(+) in the intracellular. L-leucine:NAD+ oxidoreductase (deaminating) (EC 1.4.1.9), encoded by NMBG2136_1762. KEGG R01088.
- 4-methyl-2-oxopentanoate + L-glutamate <=> L-leucine zwitterion + 2-oxoglutarate in the intracellular. L-Leucine:2-oxoglutarate aminotransferase (EC 2.6.1.42, 2.6.1.6, 2.6.1.67), encoded by NMBG2136_1762. KEGG R01090.
- 3-methyl-2-oxobutanoate + L-glutamate <=> L-valine zwitterion + 2-oxoglutarate in the intracellular. L-Valine:2-oxoglutarate aminotransferase (EC 2.6.1.42, 2.6.1.6), encoded by NMBG2136_1762 or NMBG2136_0393 or NMBG2136_1365. KEGG R01214.
- H(+) + NADH(2-) + NH4(+) + 3-methyl-2-oxobutanoate <=> L-valine zwitterion + H2O + NAD(+) in the intracellular. L-Valine:NAD+ oxidoreductase(deaminating) (EC 1.4.1.23, 1.4.1.9), encoded by NMBG2136_0393 or NMBG2136_1365 or NMBG2136_1762. KEGG R01434.

Subsystem: Valine, leucine and isoleucine degradation